O-Antigen repeat unit biosynthesis - Streptococcus pyogenes M1 476 (serotype M1)
KEGG pathway spym00542
Organism: Streptococcus pyogenes M1 476 (serotype M1) (Prokaryotes > Bacteria > Bacilli > Streptococcus)
Genes are placed on KEGG's reference pathway by orthology. The organism may not use every step.
Only part of this genome's gene assignments is listed here.
Class: Metabolism > Glycan biosynthesis and metabolism

Genes:
  M1GAS476_1717: undecaprenyl-phosphate alpha-N-acetylglucosaminephosphotransferase [K02851; EC 2.7.8.33, 2.7.8.35]
